BOM_ss5_draft (dr-richard-barker/Myco_tissue_RNAseq): unsaturated, even numbered fatty acid beta-oxidation
Organism: an organism or community that the file does not name
6 reactions and 3 genes.
The model file names no subsystems; reactions are grouped by the subsystem or pathway that their identifiers have in BiGG, VMH, KEGG or MetaCyc, so a group may be only a fragment of its pathway.

1. rxn03874, EC 4.2.1.119, 4.2.1.17, 4.2.1.55
   H2O + Crotonyl-CoA ⇌ 3-Hydroxybutanoyl-CoA  (cytosol)
   Genes: KAN1685561.1 or KAN1685562.1

2. 3-hydroxy-arachidoyl-CoA dehydratase, EC 4.2.1.-, 4.2.1.119
   (3R)-3-hydroxy-arachidoyl-CoA ⇌ (2E)-arachidoenoyl-CoA + H2O  (cytosol)
   Genes: KAN1685561.1 or KAN1685562.1

3. AtECH2, EC 4.2.1.119, 4.2.1.17
   D-3-HYDROXYACYL-COA → H2O + trans-2,3-dehydroacyl-CoA  (cytosol)
   Genes: KAN1685561.1 or KAN1685562.1

4. 3-hydroxystearoyl-dehydratase, EC 4.2.1.-, 4.2.1.119
   (3R)-3-hydroxyoctadecanoyl-CoA ⇌ H2O + (2E)-Octadecenoyl-CoA  (cytosol)
   Genes: KAN1685561.1 or KAN1685562.1

5. RXN-7836, EC 5.3.3.8
   Trans-3-enoyl-CoAs → trans-2,3-dehydroacyl-CoA  (cytosol)
   Genes: KAN1671633.1

6. AtECH2, EC 4.2.1.119
   (3R)-hydroxydecanoyl-CoA ⇌ H2O + (2E)-Decenoyl-CoA  (cytosol)
   Genes: KAN1685561.1 or KAN1685562.1

Genes: KAN1685561.1, KAN1685562.1, KAN1671633.1